Purine synthesis in Streptococcus pneumoniae GA41277
Subsystem of AGORA2 Streptococcus pneumoniae GA41277, a genome-scale metabolic model of Streptococcus pneumoniae GA41277, version 2.01. It holds 11 reactions and 9 genes.

1. adenylsuccinate lyase (ADSL1r), EC 4.3.2.2
   N6-(1,2-Dicarboxyethyl)-AMP ⇌ AMP + Fumarate  (cytosol)
   Genes: SPAR67_RS04280

2. adenylosuccinate lyase (ADSL2r), EC 4.3.2.2
   (S)-2-[5-Amino-1-(5-phospho-D-ribosyl)imidazole-4-carboxamido]succinate ⇌ 5-Amino-1-(5-Phospho-D-ribosyl)imidazole-4-carboxamide + Fumarate  (cytosol)
   Genes: SPAR67_RS04280

3. Phosphoribosylaminoimidazolecarboxamide Formyltransferase (AICART), EC 2.1.2.3
   10-Formyltetrahydrofolate + 5-Amino-1-(5-Phospho-D-ribosyl)imidazole-4-carboxamide ⇌ 5-Formamido-1-(5-phospho-D-ribosyl)imidazole-4-carboxamide + 5,6,7,8-Tetrahydrofolate  (cytosol)
   Genes: 760808.3.61_12.peg

4. IMP Cyclohydrolase (IMPC), EC 2.1.2.3, 3.5.4.10
   H2O + IMP ⇌ 5-Formamido-1-(5-phospho-D-ribosyl)imidazole-4-carboxamide  (cytosol)
   Genes: 760808.3.61_12.peg

5. Glutamine Phosphoribosyldiphosphate Amidotransferase (GLUPRT), EC 2.4.2.14
   L-glutamine + H2O + 5-Phospho-alpha-D-ribose 1-diphosphate → L-glutamate + Diphosphate + 5-Phospho-beta-D-ribosylamine  (cytosol)
   Genes: 760808.3.57.peg

6. phosphoribosylglycinamide synthetase (PRAGS), EC 6.3.4.13
   ATP + Glycine + 5-Phospho-beta-D-ribosylamine → ADP + N1-(5-Phospho-D-ribosyl)glycinamide + H+ + phosphate  (cytosol)
   Genes: 760808.3.62.peg

7. phosphoribosylglycinamide formyltransferase, irreversible (GARFTi), EC 2.1.2.2
   10-Formyltetrahydrofolate + N1-(5-Phospho-D-ribosyl)glycinamide → N2-Formyl-N1-(5-phospho-D-ribosyl)glycinamide + H+ + 5,6,7,8-Tetrahydrofolate  (cytosol)
   Genes: 760808.3.59_3.peg

8. Phosphoribosylformylglycinamidine Synthase (PRFGS), EC 6.3.5.3
   ATP + N2-Formyl-N1-(5-phospho-D-ribosyl)glycinamide + L-glutamine + H2O → ADP + 2-(Formamido)-N1-(5-phospho-D-ribosyl)acetamidine + L-glutamate + H+ + phosphate  (cytosol)
   Genes: 760808.3.56_5_6.peg or 760808.3.56_5_6.peg

9. phosphoribosylaminoimidazole synthase (PRAIS), EC 6.3.3.1
   ATP + 2-(Formamido)-N1-(5-phospho-D-ribosyl)acetamidine → ADP + 5-amino-1-(5-phospho-D-ribosyl)imidazole + 2 H+ + phosphate  (cytosol)
   Genes: 760808.3.58_8.peg

10. Phosphoribosylaminoimidazole carboxylase (AIRC4), EC 4.1.1.21
   5-amino-1-(5-phospho-D-ribosyl)imidazole + ATP + Bicarbonate → 5-amino-1-(5-phospho-D-ribosyl)imidazole-4-carboxylate + ADP + H+ + phosphate  (cytosol)
   Genes: 760808.3.65_9.peg

11. phosphoribosylaminoimidazolesuccinocarboxamide synthase (PRASCSi), EC 6.3.2.6
   5-amino-1-(5-phospho-D-ribosyl)imidazole-4-carboxylate + L-aspartate + ATP → (S)-2-[5-Amino-1-(5-phospho-D-ribosyl)imidazole-4-carboxamido]succinate + ADP + H+ + phosphate  (cytosol)
   Genes: 760808.3.55_10.peg